reduced_model_S15 (LewisLabUCSD/iCHO3K): PHENYLALANINE METABOLISM
Organism: an organism or community that the file does not name
10 reactions and 30 genes.

reaction | equation | compartment | EC | gene rule | PMID
Phenylacetaldehyde:NAD+ oxidoreductase Phenylalanine metabolism / Styrene degradation EC:1.2.1.5 EC:1.2.1.39 | h2o + NAD+ + phenylacetaldehyde <=> 2 H+ + NADH + phenylacetic acid | cytosol | - | Aldh1a3 or LOC100755596 or LOC100761706 or LOC100768654 or LOC100757658 or LOC100757371 or LOC100768367 or Aldh7a1 or Aldh9a1 or Aldh3b2 or Aldh1a2 or LOC100756470 or Aldh8a1 | -
aldehyde dehydrogenase (phenylacetaldehyde, NADP) | h2o + NADP+ + phenylacetaldehyde => 2 H+ + NADPH + phenylacetic acid | cytosol | 1.2.1.19, 1.2.1.5 | Aldh1a3 or LOC100755596 or LOC100757658 or LOC100757371 or Aldh3b2 or LOC100756470 | -
L-Metanephrine:Oxygen Oxidoreductase (Deaminating) (Flavin-Containing) | h2o + o2 + metanephrine => hydrogen peroxide + 3-methoxy-4-hydroxyphenylglycolaldehyde + methylamine | cytosol | - | Maob or LOC100760815 | -
Catechol O-Methyltransferase | s-adenosyl-l-methionine + 3,4-dihydroxymandelate <=> H+ + s-adenosyl-l-homocysteine + 3-methoxy-4-hydroxymandelate | cytosol | - | Comt or LOC100751123 | -
Peroxidase | H+ [cytosol] + 2 h2o [cytosol] + H+ [endoplasmic reticulum] + 5,6-Dihydroxyindole [cytosol] <=> hydrogen peroxide [cytosol] + 2 h2o [endoplasmic reticulum] + dopamine o-quinone [cytosol] | several | - | LOC100757792 or Tpo or Prdx6 or Lpo or Epx | -
phenylalanine transaminase | 2-oxoglutarate + l-phenylalanine <=> l-glutamate(1-) + phenylpyruvate | cytosol | 2.6.1.1, 2.6.1.5, 2.6.1.57 | Got1 or Got1l1 | -
Phenylpyruvate:oxygen oxidoreductase (hydroxylating,decarboxylating) | o2 + phenylpyruvate => co2 + 2-hydroxyphenylacetate | cytosol | 1.13.11.27 | Hpd or Hpdl | -
phenylalanine transaminase (m) | 2-oxoglutarate + l-phenylalanine <=> l-glutamate(1-) + phenylpyruvate | mitochondrion | 2.6.1.1, 2.6.1.5, 2.6.1.57 | Tat or Got2 | -
L-Phenylalanine,tetrahydrobiopterin:oxygen oxidoreductase (4-hydroxylating) | o2 + l-phenylalanine + tetrahydrobiopterin => l-tyrosine + tetrahydrobiopterin-4a-carbinolamine | cytosol | - | Pah | -
L-Tyrosine, L-Dopa:Oxygen Oxidoreductase | o2 + l-tyrosine => h2o + l-dopaquinone | cytosol | - | LOC100752294 | -

Genes: Aldh1a3, LOC100755596, LOC100761706, LOC100768654, LOC100757658, LOC100757371, LOC100768367, Aldh7a1, Aldh9a1, Aldh3b2, Aldh1a2, LOC100756470, Aldh8a1, Maob, LOC100760815, Comt, LOC100751123, LOC100757792, Tpo, Prdx6, Lpo, Epx, LOC100752294, Got1, Got1l1, Tat, Got2, Pah, Hpd, Hpdl